NP_bin_55_pep (JianfengLiu1/Biohydrogen_GEMs_iMeta): Pyrimidine metabolism
Organism: an organism or community that the file does not name
5 reactions and 3 genes.
The model file names no subsystems; reactions are grouped by the subsystem or pathway that their identifiers have in BiGG, VMH, KEGG or MetaCyc, so a group may be only a fragment of its pathway.

1. DCMP deaminase, EC 3.5.4.12
   DCMP + H2O + H+ => DUMP + Ammonium  (cytosol)
   Genes: NP_bin_55_GM000282

2. Thymidylate synthase (FAD dependent), EC 2.1.1.148
   DUMP + H+ + 5,10-Methylenetetrahydrofolate + NADPH => DTMP + NADP+ + 5,6,7,8-Tetrahydrofolate  (cytosol)

3. ITP:cytidine 5'-phosphotransferase, EC 2.7.1.48
   Cytidine + ITP => CMP + H+ + IDP  (cytosol)
   Genes: NP_bin_55_GM000119

4. Pyruvate kinase(5), EC 2.7.1.40
   H+ + IDP + Phosphoenolpyruvate => ITP + Pyruvate  (cytosol)
   Genes: NP_bin_55_GM000353

5. Uridine kinase (ITP:Uridine), EC 2.7.1.48
   ITP + Uridine => H+ + IDP + UMP  (cytosol)
   Genes: NP_bin_55_GM000119

Genes: NP_bin_55_GM000282, NP_bin_55_GM000119, NP_bin_55_GM000353